Pathway: Viral life cycle - HIV-1 - Klebsiella pneumoniae subsp. pneumoniae KPR0928
KEGG pathway kpq03250
Organism: Klebsiella pneumoniae subsp. pneumoniae KPR0928 (Prokaryotes > Bacteria > Enterobacteria > Klebsiella)
Genes are placed on KEGG's reference pathway by orthology. The organism may not use every step.
Class: Genetic Information Processing > Information processing in viruses

## Genes
- KPR0928_23915: peptidylprolyl isomerase [K03767; EC 5.2.1.8]
